bin_169 (David-Lee86/min-com-choc): superpathway of (Kdo)2-lipid A biosynthesis
Organism: an organism or community that the file does not name
4 reactions and 5 genes.

1. palmitoleoyl ACP-dependent acyltransferase
   a palmitoleoyl-[acp] + α-Kdo-(2->4)-α-Kdo-(2->6)-lipid IVA (E. coli) => Kdo2-(palmitoleoyl)-lipid IVA + a soluble [acyl-carrier protein]  (cytosol)
   Genes: (bin_169_contig72_149455_150378_-) or (bin_169_contig6_40139_41062_-)

2. MYRPALMTRAN-RXN
   a myristoyl-[acp] + Kdo2-(palmitoleoyl)-lipid IVA => (Kdo)2-lipid A, cold adapted + a soluble [acyl-carrier protein]  (cytosol)
   Genes: (bin_169_contig11_2_793_+) or (bin_169_contig69_848_1450_-) or (bin_169_contig69_561_848_-)

3. Endotoxin Synthesis (lauroyl transferase)
   a dodecanoyl-[acp] + α-Kdo-(2->4)-α-Kdo-(2->6)-lipid IVA (E. coli) => α-Kdo-(2->4)-α-Kdo-(2->6)-(lauroyl)-lipid IVA (E. coli) + a soluble [acyl-carrier protein]  (cytosol)
   Genes: (bin_169_contig72_149455_150378_-) or (bin_169_contig6_40139_41062_-)

4. MYRISTOYLACYLTRAN-RXN
   a myristoyl-[acp] + α-Kdo-(2->4)-α-Kdo-(2->6)-(lauroyl)-lipid IVA (E. coli) => α-D-Kdo-(2→4)-α-D-Kdo-(2→6)-lipid A (E. coli) + a soluble [acyl-carrier protein]  (cytosol)
   Genes: (bin_169_contig11_2_793_+) or (bin_169_contig69_848_1450_-) or (bin_169_contig69_561_848_-)

Genes: bin_169_contig72_149455_150378_-, bin_169_contig6_40139_41062_-, bin_169_contig11_2_793_+, bin_169_contig69_848_1450_-, bin_169_contig69_561_848_-